Citric acid cycle in Coprobacillus sp. 29_1
Subsystem of AGORA 1.03 Coprobacillus sp. 29_1, a genome-scale metabolic model of Coprobacillus sp. 29_1. It holds 6 reactions and 5 genes.

1. Aconitase, EC 4.2.1.3
   Citrate ⇌ Isocitrate  (cytosol)
   Genes: 469596.3.peg.604

2. aconitase (half-reaction B, Isocitrate hydro-lyase), EC 4.2.1.3
   cis-Aconitate + H2O ⇌ Isocitrate  (cytosol)
   Genes: 469596.3.peg.604

3. isocitrate dehydrogenase NAD, EC 1.1.1.286, 1.1.1.41
   Isocitrate + NAD+ ⇌ 2-Oxoglutarate + CO2 + NADH  (cytosol)
   Genes: 469596.3.peg.605

4. aconitase (half-reaction A, Citrate hydro-lyase), EC 4.2.1.3
   Citrate ⇌ cis-Aconitate + H2O  (cytosol)
   Genes: 469596.3.peg.604

5. Fumarase, EC 4.2.1.2
   Fumarate + H2O ⇌ (S)-malate(2-)  (cytosol)
   Genes: 469596.3.peg.3492 or 469596.3.peg.3493

6. Oxaloacetate synthase, reversible
   Citrate + CoA + H+ ⇌ Acetyl-CoA + H2O + Oxaloacetate  (cytosol)
   Genes: 469596.3.peg.2844

Genes: 469596.3.peg.604, 469596.3.peg.3492, 469596.3.peg.3493, 469596.3.peg.605, 469596.3.peg.2844